Pathway: Biosynthesis of secondary metabolites - Kitasatospora setae (part 2 of 3)
KEGG pathway ksk01110
Organism: Kitasatospora setae (Prokaryotes > Bacteria > Actinomycetota > Kitasatospora)
The steps and any description are KEGG's general ones. This genome's genes are matched to them by orthology.

Further reactions:
3,5,7,9,11,13,15-Heptaoxo-hexadecanoyl-[acp] <=> 7,9,12-Octaketide intermediate 1 (R09259). Catalysed by minimal PKS acyl carrier protein: KSE_58090.
Malonamoyl-[acyl-carrier protein] + Malonyl-CoA <=> 18-Carbamoyl-3,5,7,9,11,13,15,17-octaoxooctadecanoyl-[acp]. Malonamoyl-[acyl-carrier protein] + 8 Malonyl-CoA <=> 18-Carbamoyl-3,5,7,9,11,13,15,17-octaoxooctadecanoyl-[acp] + 8 CO2 + 8 CoA (R11516, EC 2.3.1.260). Catalysed by minimal PKS acyl carrier protein: KSE_58090.
Malonyl-CoA <=> 3,5,7,9,11,13,15,17,19-Nonaoxo-eicosanoyl-[acp]. 10 Malonyl-CoA + Acyl-carrier protein <=> 3,5,7,9,11,13,15,17,19-Nonaoxo-eicosanoyl-[acp] + 10 CO2 + 10 CoA (R06643, EC 2.3.1.235, 2.3.1.-). Catalysed by minimal PKS acyl carrier protein: KSE_58090.
OPC8-CoA <=> trans-2-Enoyl-OPC8-CoA. OPC8-CoA + FAD <=> trans-2-Enoyl-OPC8-CoA + FADH2 (R07888, EC 1.3.3.6). Catalysed by acyl-CoA oxidase: KSE_12570, KSE_58080, KSE_73310.
3-Oxo-OPC8-CoA <=> OPC6-CoA. OPC6-CoA + Acetyl-CoA <=> CoA + 3-Oxo-OPC8-CoA (R07891, EC 2.3.1.16). Catalysed by acetyl-CoA acyltransferase: KSE_55070.
OPC6-CoA <=> trans-2-Enoyl-OPC6-CoA. OPC6-CoA + FAD <=> trans-2-Enoyl-OPC6-CoA + FADH2 (R07892, EC 1.3.3.6). Catalysed by acyl-CoA oxidase: KSE_12570, KSE_58080, KSE_73310.
3-Oxo-OPC6-CoA <=> OPC4-CoA. OPC4-CoA + Acetyl-CoA <=> CoA + 3-Oxo-OPC6-CoA (R07895, EC 2.3.1.16). Catalysed by acetyl-CoA acyltransferase: KSE_55070.
OPC4-CoA <=> trans-2-Enoyl-OPC4-CoA. OPC4-CoA + FAD <=> trans-2-Enoyl-OPC4-CoA + FADH2 (R07896, EC 1.3.3.6). Catalysed by acyl-CoA oxidase: KSE_12570, KSE_58080, KSE_73310.
3-Oxo-OPC4-CoA <=> (+)-7-Isojasmonic acid CoA. (+)-7-Isojasmonic acid CoA + Acetyl-CoA <=> CoA + 3-Oxo-OPC4-CoA (R07899, EC 2.3.1.16). Catalysed by acetyl-CoA acyltransferase: KSE_55070.
Geranylgeranyl diphosphate <=> Prephytoene diphosphate. 2 Geranylgeranyl diphosphate <=> Diphosphate + Prephytoene diphosphate (R02065, EC 2.5.1.32). Catalysed by 15-cis-phytoene synthase: KSE_17620.
Prephytoene diphosphate <=> 15-cis-Phytoene. Prephytoene diphosphate <=> Diphosphate + 15-cis-Phytoene (R04218, EC 2.5.1.32). Catalysed by 15-cis-phytoene synthase: KSE_17620.
Acetyl-CoA <=> Acetoacetyl-CoA. 2 Acetyl-CoA <=> CoA + Acetoacetyl-CoA (R00238, EC 2.3.1.16, 2.3.1.9). Catalysed by acetyl-CoA C-acetyltransferase: KSE_07740, KSE_18900, KSE_47240, KSE_50380; acetyl-CoA acyltransferase: KSE_55070.
trans-Anhydromevalonate 5-phosphate <=> Isopentenyl phosphate. trans-Anhydromevalonate 5-phosphate <=> Isopentenyl phosphate + CO2 (R12895, EC 4.1.1.126). Catalysed by flavin prenyltransferase: pad1 (KSE_10510), KSE_33090.
Chorismate <=> 2-Amino-2-deoxyisochorismate. 2-Amino-2-deoxyisochorismate + L-Glutamate <=> Chorismate + L-Glutamine (R08956, EC 2.6.1.86). Catalysed by 2-amino-4-deoxychorismate synthase: KSE_21580, KSE_58290, KSE_59080.
2-Amino-2-deoxyisochorismate <=> (5S,6S)-6-Amino-5-hydroxycyclohexa-1,3-diene-1-carboxylate. 2-Amino-2-deoxyisochorismate + H2O <=> (5S,6S)-6-Amino-5-hydroxycyclohexa-1,3-diene-1-carboxylate + Pyruvate (R11463, EC 3.3.2.15). Catalysed by trans-2,3-dihydro-3-hydroxyanthranilic acid synthase: KSE_58300, KSE_59070.
2-Phosphoglycolate <=> Glycolate. 2-Phosphoglycolate + H2O <=> Glycolate + Orthophosphate (R01334, EC 3.1.3.18). Catalysed by phosphoglycolate phosphatase: KSE_44290.
Glycolate + Oxygen <=> Glyoxylate + Hydrogen peroxide (R00475, EC 1.1.3.15). Catalysed by glycolate dehydrogenase FAD-linked subunit: KSE_37540.
Hydrogen peroxide <=> Oxygen. 2 Hydrogen peroxide <=> Oxygen + 2 H2O (R00009, EC 1.11.1.6). Catalysed by catalase: katE (KSE_05800), katA (KSE_18160), KSE_63470.
Glycine <=> L-Serine. 5,10-Methylenetetrahydrofolate + Glycine + H2O <=> Tetrahydrofolate + L-Serine (R00945, EC 2.1.2.1). Catalysed by glycine hydroxymethyltransferase: glyA2 (KSE_03960), glyA3 (KSE_50100), glyA1 (KSE_50870).
Glycine <=> Ammonia. Glycine + Tetrahydrofolate + NAD+ <=> 5,10-Methylenetetrahydrofolate + Ammonia + CO2 + NADH + H+ (R01221, EC 1.4.1.27). Catalysed by glycine cleavage system P protein (glycine dehydrogenase): gcvP (KSE_15260); dihydrolipoyl dehydrogenase: lpd1 (KSE_22160), lpd2 (KSE_61140); glycine cleavage system T protein (aminomethyltransferase): gcvT (KSE_50890); glycine cleavage system H protein: gcvH (KSE_50880).
Demethylmenaquinol <=> Menaquinol. Demethylmenaquinol + S-Adenosyl-L-methionine <=> Menaquinol + S-Adenosyl-L-homocysteine (R09736, EC 2.1.1.163). Catalysed by demethylmenaquinone methyltransferase / 2-methoxy-6-polyprenyl-1,4-benzoquinol methylase: ubiE (KSE_45100).
4-Hydroxybenzoate + all-trans-Polyprenyl diphosphate <=> 4-Hydroxy-3-polyprenylbenzoate. all-trans-Polyprenyl diphosphate + 4-Hydroxybenzoate <=> 4-Hydroxy-3-polyprenylbenzoate + Diphosphate (R05000, EC 2.5.1.39). Catalysed by 4-hydroxybenzoate polyprenyltransferase: ubiA (KSE_33190).
4-Hydroxy-3-polyprenylbenzoate <=> 2-Polyprenylphenol. 2-Polyprenylphenol + CO2 <=> 4-Hydroxy-3-polyprenylbenzoate (R04985, EC 4.1.1.98). Catalysed by 4-hydroxy-3-polyprenylbenzoate decarboxylase: KSE_33200; flavin prenyltransferase: pad1, KSE_33090.
2-Methoxy-6-all-trans-polyprenyl-1,4-benzoquinol <=> 5-Methoxy-2-methyl-3-(all-trans-polyprenyl)benzene-1,4-diol. S-Adenosyl-L-methionine + 2-Methoxy-6-all-trans-polyprenyl-1,4-benzoquinol <=> S-Adenosyl-L-homocysteine + 5-Methoxy-2-methyl-3-(all-trans-polyprenyl)benzene-1,4-diol (R09737, EC 2.1.1.201). Catalysed by demethylmenaquinone methyltransferase / 2-methoxy-6-polyprenyl-1,4-benzoquinol methylase: ubiE.
Pretetramid <=> 6-Methylpretetramide. S-Adenosyl-L-methionine + Pretetramid <=> S-Adenosyl-L-homocysteine + 6-Methylpretetramide (R09189, EC 2.1.1.-). Catalysed by C-methyltransferase: KSE_72520.
3,4-Dihydroxy-L-phenylalanine <=> 4,5-seco-Dopa. 3,4-Dihydroxy-L-phenylalanine + Oxygen <=> 4,5-seco-Dopa (R08836, EC 1.13.11.-). Catalysed by 4,5-DOPA dioxygenase extradiol: KSE_18470.
D-Fructose 6-phosphate <=> D-Mannose 6-phosphate. D-Mannose 6-phosphate <=> D-Fructose 6-phosphate (R00772, EC 5.3.1.8). Catalysed by mannose-6-phosphate isomerase: manA (KSE_38800).
D-Mannose 6-phosphate <=> D-Mannose 1-phosphate (R01818, EC 5.4.2.8). Catalysed by phosphomannomutase: KSE_00780t, manB (KSE_29360), pgm1 (KSE_29920), KSE_75960t; mannose-1-phosphate guanylyltransferase / phosphomannomutase: KSE_00980t, KSE_15380, KSE_75760t.
D-Mannose 1-phosphate <=> GDP-mannose. GTP + D-Mannose 1-phosphate <=> Diphosphate + GDP-mannose (R00885, EC 2.7.7.13). Catalysed by mannose-1-phosphate guanylyltransferase: mpg (KSE_38110); mannose-1-phosphate guanylyltransferase / phosphomannomutase: KSE_00980t, KSE_15380, KSE_75760t.
Isopenicillin N <=> Penicillin N (R04147, EC 5.1.1.17). Catalysed by isopenicillin-N epimerase: KSE_61030, KSE_67160.
Glycine <=> 5-Aminolevulinate. Succinyl-CoA + Glycine <=> 5-Aminolevulinate + CoA + CO2 (R00830, EC 2.3.1.37). Catalysed by 5-aminolevulinate synthase: bfmK (KSE_73430).
Pentalenene <=> Pentalen-13-al. Pentalenene + 4 Reduced ferredoxin + 4 H+ + 2 Oxygen <=> Pentalen-13-al + 4 Oxidized ferredoxin + 3 H2O (R09814, EC 1.14.15.32). Catalysed by pentalenene oxygenase: KSE_03600.
Anthraniloyl-CoA <=> 2-Methylquinolin-4-ol. Anthraniloyl-CoA + 2 Malonyl-CoA <=> 2-Methylquinolin-4-ol + 3 CO2 + 3 CoA (R12049, EC 2.3.1.-). Catalysed by acyl carrier protein: acpP1 (KSE_24990), acpP2 (KSE_27330), KSE_42320, acpP3 (KSE_42380), KSE_59450, KSE_65140, KSE_65880, KSE_65970, KSE_67400, KSE_67500, acpP4 (KSE_73350).
Indoleglycerol phosphate <=> Indole. Indoleglycerol phosphate <=> Indole + D-Glyceraldehyde 3-phosphate (R02340, EC 4.2.1.20). Catalysed by tryptophan synthase alpha chain: trpA; tryptophan synthase beta chain: trpB1; tryptophan synthase beta chain: trpB3, trpB2.
L-Methionine <=> S-Adenosyl-L-methionine. Orthophosphate + Diphosphate + S-Adenosyl-L-methionine <=> ATP + L-Methionine + H2O (R00177, EC 2.5.1.6). Catalysed by S-adenosylmethionine synthetase: metK (KSE_13830).
L-4-Hydroxyphenylglycine + L-Arginine + L-Serine <=> Nocardicin G. 5 ATP + 3 L-4-Hydroxyphenylglycine + L-Arginine + L-Serine + H2O <=> 5 AMP + 5 Diphosphate + Nocardicin G + L-4-Hydroxyphenylglycyl-L-arginine (R10880). Catalysed by MbtH protein: KSE_58180, KSE_75440.
O-Phospho-L-serine <=> N-[(2S)-2-Amino-2-carboxyethyl]-L-glutamate. O-Phospho-L-serine + L-Glutamate <=> N-[(2S)-2-Amino-2-carboxyethyl]-L-glutamate + Orthophosphate (R11705, EC 2.5.1.140). Catalysed by N-(2-amino-2-carboxyethyl)-L-glutamate synthase: KSE_22670, KSE_42350.
Phosphoenolpyruvate <=> 3-Phosphonopyruvate (R00661, EC 5.4.2.9). Catalysed by phosphoenolpyruvate phosphomutase: KSE_22660.
L-Tryptophan <=> Tryptamine. L-Tryptophan <=> Tryptamine + CO2 (R00685, EC 4.1.1.105, 4.1.1.28). Catalysed by aromatic-L-amino-acid/L-tryptophan decarboxylase: KSE_08450.
L-Aspartate <=> (2S)-2-Nitrobutanedioate. L-Aspartate + 3 NADPH + 3 H+ + 3 Oxygen <=> (2S)-2-Nitrobutanedioate + 3 NADP+ + 4 H2O (R12907, EC 1.14.13.248). Catalysed by L-aspartate N-monooxygenase (nitrosuccinate-forming): KSE_07780, KSE_59000.
(2S)-2-Nitrobutanedioate <=> Nitrite. (2S)-2-Nitrobutanedioate <=> Fumarate + Nitrite (R12947, EC 4.3.99.5). Catalysed by nitrosuccinate lyase: KSE_07790.
2-Hydroxy-5-methyl-1-naphthoate <=> 2,7-Dihydroxy-5-methyl-1-naphthoate. 2-Hydroxy-5-methyl-1-naphthoate + 2 Reduced ferredoxin + 2 H+ + Oxygen <=> 2,7-Dihydroxy-5-methyl-1-naphthoate + 2 Oxidized ferredoxin + H2O (R10796, EC 1.14.15.31). Catalysed by 2-hydroxy-5-methyl-1-naphthoate 7-hydroxylase: KSE_03080, KSE_07770, KSE_19190, KSE_19210, KSE_42760, KSE_74300.
Fe-coproporphyrin III <=> Heme. Fe-coproporphyrin III + 2 Hydrogen peroxide <=> Heme + 2 CO2 + 4 H2O (R11522, EC 1.3.98.5). Catalysed by hydrogen peroxide-dependent heme synthase: KSE_55140.
L-Arogenate <=> L-Phenylalanine. L-Arogenate <=> L-Phenylalanine + H2O + CO2 (R00691, EC 4.2.1.51). Catalysed by prephenate dehydratase: pheA.
Cadaverine => N-Hydroxycadaverine. Cadaverine + FADH2 + Oxygen <=> N-Hydroxycadaverine + FAD + H2O (R13598, EC 1.14.13.-). Catalysed by putrescine/cadaverine/1,3-diaminopropane N-hydroxylase: KSE_53820.
trans,trans-Farnesyl diphosphate <=> di-trans,poly-cis-Undecaprenyl diphosphate. trans,trans-Farnesyl diphosphate + 8 Isopentenyl diphosphate <=> di-trans,poly-cis-Undecaprenyl diphosphate + 8 Diphosphate (R06447, EC 2.5.1.31). Catalysed by undecaprenyl diphosphate synthase: uppS1 (KSE_25440).
trans,trans-Farnesyl diphosphate <=> (1E,4S,5E,7R)-Germacra-1(10),5-dien-11-ol. trans,trans-Farnesyl diphosphate + H2O <=> (1E,4S,5E,7R)-Germacra-1(10),5-dien-11-ol + Diphosphate (R07647, EC 4.2.3.22). Catalysed by germacradienol/geosmin synthase: geoA (KSE_46080).
(1E,4S,5E,7R)-Germacra-1(10),5-dien-11-ol <=> Geosmin. (1E,4S,5E,7R)-Germacra-1(10),5-dien-11-ol + H2O <=> Geosmin + Acetone (R09487, EC 4.1.99.16). Catalysed by germacradienol/geosmin synthase: geoA.
Acyl-carrier protein + Malonyl-CoA <=> Malonyl-[acyl-carrier protein]. Malonyl-CoA + Acyl-carrier protein <=> CoA + Malonyl-[acyl-carrier protein] (R01626, EC 2.3.1.39). Catalysed by [acyl-carrier-protein] S-malonyltransferase: fabD1 (KSE_24970), fabD2 (KSE_42300), KSE_70500, bfmI (KSE_73570).
Ultra-long-chain mono-unsaturated trans-2-enoyl-[acyl-carrier protein] <=> Ultra-long-chain mono-unsaturated acyl-[acyl-carrier protein]. Ultra-long-chain mono-unsaturated acyl-[acyl-carrier protein] + NAD+ <=> Ultra-long-chain mono-unsaturated trans-2-enoyl-[acyl-carrier protein] + NADH + H+ (R13269, EC 1.3.1.118). Catalysed by meromycolic acid enoyl-[acyl-carrier protein] reductase: fabI (KSE_57090).
Ultra-long-chain di-unsaturated trans-2-enoyl-[acyl-carrier protein] <=> Ultra-long-chain di-unsaturated acyl-[acyl-carrier protein]. Ultra-long-chain di-unsaturated acyl-[acyl-carrier protein] + NAD+ <=> Ultra-long-chain di-unsaturated trans-2-enoyl-[acyl-carrier protein] + NADH + H+ (R13273, EC 1.3.1.118). Catalysed by meromycolic acid enoyl-[acyl-carrier protein] reductase: fabI.
Propanoyl-CoA + Malonyl-CoA <=> 3,5,7,9,11,13,15,17,19-Nonaoxo-henicosanoyl-[acp]. Propanoyl-CoA + 9 Malonyl-CoA + Acyl-carrier protein <=> 3,5,7,9,11,13,15,17,19-Nonaoxo-henicosanoyl-[acp] + 9 CO2 + 9 CoA (R06644, EC 2.3.1.-). Catalysed by minimal PKS acyl carrier protein: KSE_58090.
Acetyl-CoA <=> Malonyl-CoA. ATP + Acetyl-CoA + HCO3- <=> ADP + Orthophosphate + Malonyl-CoA (R00742, EC 6.4.1.2). Catalysed by acetyl-CoA carboxylase, biotin carboxylase subunit: KSE_72510; acetyl-CoA carboxylase biotin carboxyl carrier protein: KSE_72500; acetyl-CoA/propionyl-CoA/long-chain acyl-CoA carboxylase, biotin carboxylase, biotin carboxyl carrier protein: KSE_29850.
Acetaldehyde <=> Acetate. Acetaldehyde + NAD+ + H2O <=> Acetate + NADH + H+ (R00710, EC 1.2.1.3). Catalysed by aldehyde dehydrogenase (NAD+): KSE_20400, KSE_30090.
Acetate <=> Acetyl-CoA. ATP + Acetate + CoA <=> AMP + Diphosphate + Acetyl-CoA (R00235, EC 6.2.1.1). Catalysed by acetyl-CoA synthetase: acsA (KSE_35980), KSE_65420.
Propanoyl-CoA + Acetyl-CoA <=> 2-Methylacetoacetyl-CoA. Propanoyl-CoA + Acetyl-CoA <=> CoA + 2-Methylacetoacetyl-CoA (R00927, EC 2.3.1.16). Catalysed by acetyl-CoA acyltransferase: KSE_55070.
cis-beta-D-Glucosyl-2-hydroxycinnamate <=> cis-2-Hydroxycinnamate. cis-beta-D-Glucosyl-2-hydroxycinnamate + H2O <=> cis-2-Hydroxycinnamate + D-Glucose (R04998, EC 3.2.1.21). Catalysed by beta-glucosidase: KSE_02360; beta-glucosidase: KSE_07840, KSE_27000, KSE_42550, KSE_57760.
Malonyl-CoA <=> Dodecanoyl-[acyl-carrier protein]. Malonyl-CoA + Acetyl-CoA <=> Dodecanoyl-[acyl-carrier protein] (R11671). Catalysed by 3-oxoacyl-[acyl-carrier protein] reductase: KSE_11260, KSE_17510, fabG (KSE_42370), KSE_46920, KSE_56930, KSE_57080, KSE_64480, KSE_65960, KSE_75270; [acyl-carrier-protein] S-malonyltransferase: fabD1, fabD2, KSE_70500, bfmI.
UWM6 <=> Rabelomycin (R09341). Catalysed by bifunctional hydroxylase/dehydrase: KSE_44640.
L-Aspartate <=> Oxaloacetate. L-Aspartate + 2-Oxoglutarate <=> Oxaloacetate + L-Glutamate (R00355, EC 2.6.1.1). Catalysed by aspartate aminotransferase: aspC.
Glycerone phosphate <=> sn-Glycerol 1-phosphate. sn-Glycerol 1-phosphate + NAD+ <=> Glycerone phosphate + NADH + H+ (R05679, EC 1.1.1.261). Catalysed by glycerol-1-phosphate dehydrogenase [NAD(P)+]: KSE_17680, KSE_33420.
Glycerone phosphate <=> sn-Glycerol 1-phosphate. sn-Glycerol 1-phosphate + NADP+ <=> Glycerone phosphate + NADPH + H+ (R05680, EC 1.1.1.261). Catalysed by glycerol-1-phosphate dehydrogenase [NAD(P)+]: KSE_17680, KSE_33420.
Pyruvate <=> Phosphoenolpyruvate. ATP + Pyruvate <=> ADP + Phosphoenolpyruvate (R00200, EC 2.7.1.40). Catalysed by pyruvate kinase: pyk1 (KSE_20360), pyk2 (KSE_50620).
Pyruvate <=> Acetyl-CoA. Pyruvate + CoA + NAD+ <=> Acetyl-CoA + CO2 + NADH + H+ (R00209, EC 1.2.1.104). Catalysed by pyruvate dehydrogenase E1 component: aceE (KSE_24830); dihydrolipoyl dehydrogenase: lpd1, lpd2; pyruvate dehydrogenase E2 component (dihydrolipoyllysine-residue acetyltransferase): sucB (KSE_22170).
Pyruvate <=> Acetyl-CoA. 2 Reduced ferredoxin + Acetyl-CoA + CO2 + 2 H+ <=> 2 Oxidized ferredoxin + Pyruvate + CoA (R01196, EC 1.2.7.11). Catalysed by 2-oxoglutarate/2-oxoacid ferredoxin oxidoreductase subunit alpha: KSE_45310; 2-oxoglutarate/2-oxoacid ferredoxin oxidoreductase subunit beta: KSE_45320.
Oxaloacetate <=> Phosphoenolpyruvate. GTP + Oxaloacetate <=> GDP + Phosphoenolpyruvate + CO2 (R00431, EC 4.1.1.32). Catalysed by phosphoenolpyruvate carboxykinase (GTP): pckG (KSE_47630).
Oxaloacetate <=> Phosphoenolpyruvate. ITP + Oxaloacetate <=> IDP + Phosphoenolpyruvate + CO2 (R00726, EC 4.1.1.32). Catalysed by phosphoenolpyruvate carboxykinase (GTP): pckG.
4-Coumarate <=> 4-Hydroxystyrene. 4-Coumarate <=> 4-Hydroxystyrene + CO2 (R02952, EC 4.1.1.102). Catalysed by flavin prenyltransferase: pad1, KSE_33090.
Sinapyl alcohol <=> Syringyl lignin (R03919, EC 1.11.1.21). Catalysed by catalase-peroxidase: cpeB2 (KSE_04910), KSE_08580, cpeB1 (KSE_17760).
3,4-Dihydroxy-L-phenylalanine <=> Dopamine. 3,4-Dihydroxy-L-phenylalanine <=> Dopamine + CO2 (R02080, EC 4.1.1.28). Catalysed by aromatic-L-amino-acid/L-tryptophan decarboxylase: KSE_08450.
Dopamine <=> 3,4-Dihydroxyphenylacetaldehyde. Dopamine + H2O + Oxygen <=> 3,4-Dihydroxyphenylacetaldehyde + Ammonia + Hydrogen peroxide (R04300, EC 1.4.3.4). Catalysed by monoamine oxidase: KSE_60570, gox (KSE_65730).
3-(4-Hydroxyphenyl)pyruvate <=> (S)-4-Hydroxymandelate. 3-(4-Hydroxyphenyl)pyruvate + Oxygen <=> (S)-4-Hydroxymandelate + CO2 (R06632, EC 1.13.11.46). Catalysed by 4-hydroxymandelate synthase: KSE_65080, KSE_67340.
(S)-4-Hydroxymandelate <=> 4-Hydroxyphenylglyoxylate. (S)-4-Hydroxymandelate + Oxygen <=> 4-Hydroxyphenylglyoxylate + Hydrogen peroxide (R06633, EC 1.1.3.46). Catalysed by 4-hydroxymandelate oxidase: KSE_65170, KSE_67420.
4-Hydroxyphenylglyoxylate <=> L-4-Hydroxyphenylglycine. 4-Hydroxyphenylglyoxylate + L-Tyrosine <=> L-4-Hydroxyphenylglycine + 3-(4-Hydroxyphenyl)pyruvate (R06626, EC 2.6.1.103). Catalysed by (S)-3,5-dihydroxyphenylglycine transaminase: KSE_65200, KSE_67440.
L-Tyrosine <=> 3-(4-Hydroxyphenyl)pyruvate. L-Tyrosine + 2-Oxoglutarate <=> 3-(4-Hydroxyphenyl)pyruvate + L-Glutamate (R00734, EC 2.6.1.1, 2.6.1.9). Catalysed by aspartate aminotransferase: aspC; histidinol-phosphate aminotransferase: hisC, pat, cobC.
L-Tyrosine <=> Tyramine. L-Tyrosine <=> Tyramine + CO2 (R00736, EC 4.1.1.28). Catalysed by aromatic-L-amino-acid/L-tryptophan decarboxylase: KSE_08450.
Coniferyl alcohol <=> Guaiacyl lignin (R02596, EC 1.11.1.21). Catalysed by catalase-peroxidase: cpeB2, KSE_08580, cpeB1.
4-Coumaryl alcohol <=> p-Hydroxyphenyl lignin (R04007, EC 1.11.1.21). Catalysed by catalase-peroxidase: cpeB2, KSE_08580, cpeB1.
Isopentenyl diphosphate + Geranyl diphosphate <=> 2-cis,6-trans-Farnesyl diphosphate. Geranyl diphosphate + Isopentenyl diphosphate <=> 2-cis,6-trans-Farnesyl diphosphate + Diphosphate (R08528, EC 2.5.1.68). Catalysed by short-chain Z-isoprenyl diphosphate synthase: uppS2 (KSE_47670), uppS3 (KSE_73590).
Dimethylallyl diphosphate <=> tRNA containing 6-isopentenyladenosine. Dimethylallyl diphosphate + tRNA adenine <=> Diphosphate + tRNA containing 6-isopentenyladenosine (R01122, EC 2.5.1.75). Catalysed by tRNA dimethylallyltransferase: miaA (KSE_53730).
Dimethylallyl diphosphate <=> 1-Hydroxy-2-methyl-2-butenyl 4-diphosphate. Dimethylallyl diphosphate + 2 Oxidized ferredoxin + H2O <=> 1-Hydroxy-2-methyl-2-butenyl 4-diphosphate + 2 Reduced ferredoxin + 2 H+ (R08210, EC 1.17.7.4). Catalysed by 4-hydroxy-3-methylbut-2-en-1-yl diphosphate reductase: KSE_00490t, KSE_09180, ispH, KSE_58040, KSE_73050, KSE_76250t.
Chorismate <=> 3-[(1-Carboxyvinyl)oxy]benzoate. Chorismate <=> 3-[(1-Carboxyvinyl)oxy]benzoate + H2O (R10666, EC 4.2.1.151). Catalysed by chorismate dehydratase: KSE_44970.
3-[(1-Carboxyvinyl)oxy]benzoate <=> 6-Amino-6-deoxyfutalosine. S-Adenosyl-L-methionine + 3-[(1-Carboxyvinyl)oxy]benzoate + H2O <=> 6-Amino-6-deoxyfutalosine + L-Methionine + HCO3- (R10667, EC 2.5.1.120). Catalysed by aminodeoxyfutalosine synthase: KSE_33060.
Dehypoxanthine futalosine <=> Cyclic dehypoxanthine futalosine. Dehypoxanthine futalosine + S-Adenosyl-L-methionine <=> Cyclic dehypoxanthine futalosine + 5'-Deoxyadenosine + L-Methionine (R08588, EC 1.21.98.1). Catalysed by cyclic dehypoxanthinyl futalosine synthase: KSE_44990.
Cyclic dehypoxanthine futalosine <=> 1,4-Dihydroxy-6-naphthoate. Cyclic dehypoxanthine futalosine <=> 1,4-Dihydroxy-6-naphthoate + Glycerone (R08589, EC 4.1.99.29). Catalysed by 5,8-dihydroxy-2-naphthoate synthase: KSE_44330.
Menaquinone <=> Menaquinol. Menaquinone + H+ + NADH <=> Menaquinol + NAD+ (R02964, EC 1.6.5.2). Catalysed by NAD(P)H dehydrogenase (quinone): KSE_74970; NAD(P)H dehydrogenase (quinone): KSE_58860, KSE_58890; NAD(P)H dehydrogenase (quinone): KSE_11900, KSE_74950.
6-Amino-6-deoxyfutalosine <=> Futalosine. 6-Amino-6-deoxyfutalosine + H2O <=> Futalosine + Ammonia (R10695, EC 3.5.4.40). Catalysed by aminodeoxyfutalosine deaminase: add1 (KSE_28020).
Futalosine <=> Dehypoxanthine futalosine. Futalosine + H2O <=> Dehypoxanthine futalosine + Hypoxanthine (R08587, EC 3.2.2.26). Catalysed by futalosine hydrolase: KSE_44340.
(2S,3S)-2,3-Dihydro-2,3-dihydroxybenzoate <=> 2,3-Dihydroxybenzoate. (2S,3S)-2,3-Dihydro-2,3-dihydroxybenzoate + NAD+ <=> 2,3-Dihydroxybenzoate + NADH + H+ (R01505, EC 1.3.1.28). Catalysed by 2,3-dihydro-2,3-dihydroxybenzoate dehydrogenase: KSE_58310, KSE_59060.
Phylloquinol <=> Phylloquinone. Phylloquinone + NADH + H+ <=> Phylloquinol + NAD+ (R03816, EC 1.6.5.2). Catalysed by NAD(P)H dehydrogenase (quinone): KSE_74970; NAD(P)H dehydrogenase (quinone): KSE_58860, KSE_58890; NAD(P)H dehydrogenase (quinone): KSE_11900, KSE_74950.
L-Valine <=> 3-Methyl-2-oxobutanoic acid. L-Valine + Pyruvate <=> 3-Methyl-2-oxobutanoic acid + L-Alanine (R01215, EC 2.6.1.66). Catalysed by alanine-synthesizing transaminase: KSE_09110, KSE_19320, KSE_47640.
L-Valine <=> 3-Methyl-2-oxobutanoic acid. L-Valine + H2O + NAD+ <=> 3-Methyl-2-oxobutanoic acid + Ammonia + NADH + H+ (R01434, EC 1.4.1.23). Catalysed by valine dehydrogenase (NAD+): vdh (KSE_41600).
L-Histidine <=> Histamine. L-Histidine <=> Histamine + CO2 (R01167, EC 4.1.1.22). Catalysed by histidine decarboxylase: vlmD (KSE_09080).
2-Oxoglutarate <=> Succinyl-CoA. 2 Reduced ferredoxin + Succinyl-CoA + CO2 + 2 H+ <=> 2 Oxidized ferredoxin + 2-Oxoglutarate + CoA (R01197, EC 1.2.7.11, 1.2.7.3). Catalysed by 2-oxoglutarate/2-oxoacid ferredoxin oxidoreductase subunit alpha: KSE_45310; 2-oxoglutarate/2-oxoacid ferredoxin oxidoreductase subunit beta: KSE_45320.
2-Oxoglutarate <=> Succinyl-CoA. 2-Oxoglutarate + CoA + NAD+ <=> Succinyl-CoA + CO2 + NADH + H+ (R08549, EC 1.2.1.105). Catalysed by dihydrolipoyl dehydrogenase: lpd1, lpd2; multifunctional 2-oxoglutarate metabolism enzyme: KSE_49630, KSE_59230.
L-Glutamate <=> 2-Oxoglutarate. 2 L-Glutamate + NADP+ <=> L-Glutamine + 2-Oxoglutarate + NADPH + H+ (R00114, EC 1.4.1.13). Catalysed by glutamate synthase (NADPH) large chain: gltB (KSE_20430); glutamate synthase (NADPH) small chain: gltD (KSE_20420).
L-Glutamate <=> L-Glutamyl 5-phosphate. ATP + L-Glutamate <=> ADP + L-Glutamyl 5-phosphate (R00239, EC 2.7.2.11). Catalysed by glutamate 5-kinase: proB (KSE_26030).
L-Glutamate <=> N-Acetyl-L-glutamate. Acetyl-CoA + L-Glutamate <=> CoA + N-Acetyl-L-glutamate (R00259, EC 2.3.1.1). Catalysed by amino-acid N-acetyltransferase: KSE_34100; glutamate N-acetyltransferase / amino-acid N-acetyltransferase: argJ (KSE_14900); N-acetylglutamate synthase: KSE_48410.
N-Acetyl-L-glutamate <=> N-Acetyl-L-glutamate 5-phosphate. ATP + N-Acetyl-L-glutamate <=> ADP + N-Acetyl-L-glutamate 5-phosphate (R02649, EC 2.7.2.8). Catalysed by acetylglutamate kinase: argB (KSE_14890).
L-Glutamate + L-Aspartate 4-semialdehyde <=> 2-Oxoglutarate + L-2,4-Diaminobutanoate (R06977, EC 2.6.1.76). Catalysed by diaminobutyrate-2-oxoglutarate transaminase: KSE_62520.
Links L-2,4-Diaminobutanoate and 1,3-Diaminopropane. L-2,4-Diaminobutanoate <=> 1,3-Diaminopropane + CO2 (R07650, EC 4.1.1.86). Catalysed by L-2,4-diaminobutyrate decarboxylase: KSE_62530.
Uroporphyrinogen I <=> Coproporphyrinogen I. Uroporphyrinogen I <=> Coproporphyrinogen I + 4 CO2 (R04972, EC 4.1.1.37). Catalysed by uroporphyrinogen decarboxylase: hemE.
Coproporphyrinogen III <=> Coproporphyrin III. Coproporphyrinogen III + 3 Oxygen <=> Coproporphyrin III + 3 Hydrogen peroxide (R04178, EC 1.3.3.15). Catalysed by protoporphyrinogen/coproporphyrinogen III oxidase: KSE_15480, KSE_55130.
Protoporphyrin <=> Magnesium protoporphyrin. ATP + Protoporphyrin + Magnesium cation + H2O <=> ADP + Orthophosphate + Magnesium protoporphyrin + 2 H+ (R03877, EC 6.6.1.1). Catalysed by magnesium chelatase subunit D: KSE_56400.
Heme <=> Heme O. Heme + H2O + trans,trans-Farnesyl diphosphate <=> Heme O + Diphosphate (R07411, EC 2.5.1.141). Catalysed by heme o synthase: KSE_55500.
Heme O <=> Heme A. Heme O + H2O + 2 Acceptor <=> Heme A + 2 Reduced acceptor (R07412, EC 1.17.99.9). Catalysed by heme a synthase: KSE_55560.
Heme <=> Biliverdin. Heme + 6 Reduced ferredoxin + 3 Oxygen + 6 H+ <=> Biliverdin + Fe2+ + CO + 6 Oxidized ferredoxin + 3 H2O (R11579, EC 1.14.15.20). Catalysed by heme oxygenase (biliverdin-producing, ferredoxin): KSE_73640.
3-Phospho-D-glycerate <=> 3-Phospho-D-glyceroyl phosphate. ATP + 3-Phospho-D-glycerate <=> ADP + 3-Phospho-D-glyceroyl phosphate (R01512, EC 2.7.2.3). Catalysed by phosphoglycerate kinase: pgk (KSE_55410).
3-Phospho-D-glycerate <=> 3-Phosphonooxypyruvate. 3-Phospho-D-glycerate + NAD+ <=> 3-Phosphonooxypyruvate + NADH + H+ (R01513, EC 1.1.1.95). Catalysed by D-3-phosphoglycerate dehydrogenase / 2-oxoglutarate reductase: serA (KSE_51210).
L-Serine <=> Pyruvate. L-Serine <=> Pyruvate + Ammonia (R00220, EC 4.3.1.17, 4.3.1.19). Catalysed by L-serine dehydratase: sdaA (KSE_50860); threonine dehydratase: KSE_09120, KSE_09810, KSE_33070, KSE_47340.
L-Serine <=> O-Phospho-L-serine. O-Phospho-L-serine + H2O <=> L-Serine + Orthophosphate (R00582, EC 3.1.3.3). Catalysed by phosphoserine phosphatase: serB (KSE_57140).
O-Phospho-L-serine <=> 3-Phosphonooxypyruvate. O-Phospho-L-serine + 2-Oxoglutarate <=> 3-Phosphonooxypyruvate + L-Glutamate (R04173, EC 2.6.1.52). Catalysed by phosphoserine aminotransferase: serC (KSE_44680).
L-Serine <=> L-Cysteine. L-Serine + Hydrogen sulfide <=> L-Cysteine + H2O (R00891, EC 4.2.1.22). Catalysed by cystathionine beta-synthase: cbs (KSE_47260).
L-Serine <=> L-Cystathionine. L-Serine + L-Homocysteine <=> L-Cystathionine + H2O (R01290, EC 4.2.1.22). Catalysed by cystathionine beta-synthase: cbs.
L-Cystathionine <=> L-Homocysteine. L-Cystathionine + H2O <=> L-Homocysteine + Ammonia + Pyruvate (R01286, EC 4.4.1.13). Catalysed by cysteine-S-conjugate beta-lyase: KSE_64580.
L-Homocysteine <=> L-Methionine. 5-Methyltetrahydrofolate + L-Homocysteine <=> Tetrahydrofolate + L-Methionine (R00946, EC 2.1.1.13). Catalysed by 5-methyltetrahydrofolate--homocysteine methyltransferase: metH (KSE_66510).
2-(2'-Methylthio)ethylmalic acid <=> 3-(2'-Methylthio)ethylmalic acid (R08620, EC 4.2.1.170). Catalysed by 3-isopropylmalate/(R)-2-methylmalate dehydratase large subunit: leuC.
2-Oxo-5-methylthiopentanoic acid <=> Homomethionine. 2-Oxo-5-methylthiopentanoic acid + L-Amino acid <=> Homomethionine + 2-Oxo acid (R08622, EC 2.6.1.-). Catalysed by branched-chain amino acid aminotransferase: KSE_14640, ilvE2, ilvE1.
L-Homocysteine <=> L-Methionine. S-Methyl-L-methionine + L-Homocysteine <=> 2 L-Methionine (R11063, EC 2.1.1.10). Catalysed by homocysteine S-methyltransferase: mmuM (KSE_15610).
D-Glycerate <=> 2-Phospho-D-glycerate. D-Glycerate + ATP <=> 2-Phospho-D-glycerate + ADP (R08572, EC 2.7.1.165). Catalysed by glycerate 2-kinase: glxK (KSE_63440).
2-Phospho-D-glycerate <=> Phosphoenolpyruvate. 2-Phospho-D-glycerate <=> Phosphoenolpyruvate + H2O (R00658, EC 4.2.1.11). Catalysed by enolase 1/2/3: eno (KSE_46750).
2-Phospho-D-glycerate <=> 3-Phospho-D-glycerate (R01518, EC 5.4.2.11). Catalysed by 2,3-bisphosphoglycerate-dependent phosphoglycerate mutase: gpm (KSE_34550).
Ammonia <=> L-Glutamine. L-Glutamine + H2O <=> L-Glutamate + Ammonia (R00256, EC 3.5.1.2, 6.3.5.5). Catalysed by glutaminase: glsA (KSE_45910); carbamoyl-phosphate synthase large subunit: KSE_08120, carB; carbamoyl-phosphate synthase small subunit: carA; phosphoribosylformylglycinamidine synthase subunit PurQ / glutaminase: purQ (KSE_38460).
Acarbose <=> Acarbose 7IV-phosphate. ATP + Acarbose <=> ADP + Acarbose 7IV-phosphate (R11184, EC 2.7.1.187). Catalysed by acarbose 7IV-phosphotransferase: KSE_21730.
L-Proline <=> (S)-1-Pyrroline-5-carboxylate. L-Proline + NAD+ <=> (S)-1-Pyrroline-5-carboxylate + NADH + H+ (R01248, EC 1.5.1.2). Catalysed by pyrroline-5-carboxylate reductase: proC (KSE_33800).
L-Proline <=> (S)-1-Pyrroline-5-carboxylate. L-Proline + NADP+ <=> (S)-1-Pyrroline-5-carboxylate + NADPH + H+ (R01251, EC 1.5.1.2). Catalysed by pyrroline-5-carboxylate reductase: proC.
L-Proline <=> (S)-1-Pyrroline-5-carboxylate. L-Proline + Quinone <=> (S)-1-Pyrroline-5-carboxylate + Hydroquinone (R01253, EC 1.5.5.2). Catalysed by proline dehydrogenase: KSE_55750.
ATP + Glycerol <=> ADP + sn-Glycerol 3-phosphate (R00847, EC 2.7.1.30). Catalysed by glycerol kinase: glpK (KSE_15660).
Links sn-Glycerol 3-phosphate and Glycerol. sn-Glycerol 3-phosphate + H2O <=> Glycerol + Orthophosphate (R00841, EC 3.1.3.21). Catalysed by glycerol-1-phosphatase: KSE_57300.
Links D-Glyceraldehyde and D-Glycerate. D-Glyceraldehyde + NAD+ + H2O <=> D-Glycerate + NADH + H+ (R01752, EC 1.2.1.3). Catalysed by aldehyde dehydrogenase (NAD+): KSE_20400, KSE_30090.
CDP-diacylglycerol <=> Phosphatidylserine. CDP-diacylglycerol + L-Serine <=> CMP + Phosphatidylserine (R01800, EC 2.7.8.8). Catalysed by CDP-diacylglycerol---serine O-phosphatidyltransferase: pssA (KSE_56450).
Phosphatidylserine <=> Phosphatidylethanolamine. Phosphatidylserine <=> Phosphatidylethanolamine + CO2 (R02055, EC 4.1.1.65). Catalysed by phosphatidylserine decarboxylase: psd (KSE_56460).
Phosphatidate <=> CDP-diacylglycerol. CTP + Phosphatidate <=> Diphosphate + CDP-diacylglycerol (R01799, EC 2.7.7.41). Catalysed by phosphatidate cytidylyltransferase: cdsA (KSE_52610).
Phosphatidate <=> 1-Acyl-sn-glycerol 3-phosphate. Phosphatidate + CoA <=> 1-Acyl-sn-glycerol 3-phosphate + Acyl-CoA (R02241, EC 2.3.1.51). Catalysed by 1-acyl-sn-glycerol-3-phosphate acyltransferase: KSE_21620, KSE_62640.
